One subsystem of SRR9220374.asm1 (Gibbons-Lab/2021_microbiome_course_data), a genome-scale metabolic model of an organism or community that the file does not name: 8 reactions and 11 genes.
The model file names no subsystems; reactions are grouped by the subsystem or pathway that their identifiers have in BiGG, VMH, KEGG or MetaCyc, so a group may be only a fragment of its pathway.

1. Isocitrate lyase, EC 4.1.3.1
   Isocitrate -> Glyoxylate + Succinate  (cytosol)
   Genes: k141_55_142

2. Malate synthase, EC 2.3.3.9
   Acetyl-CoA + Glyoxylate + H2O -> CoA + H+ + L-Malate  (cytosol)
   Genes: k141_55_143 or k141_94_36

3. Malic enzyme (NAD), EC 1.1.1.38, 1.1.1.39
   L-Malate + NAD+ -> CO2 + NADH + Pyruvate  (cytosol)
   Genes: k141_54_82 or k141_88_8

4. Malic enzyme (NADP), EC 1.1.1.40
   L-Malate + NADP+ -> CO2 + NADPH + Pyruvate  (cytosol)
   Genes: k141_54_82 or k141_88_8

5. Inorganic diphosphatase, EC 3.6.1.1
   H2O + Diphosphate -> H+ + 2 Phosphate  (cytosol)
   Genes: k141_16_112 or k141_16_149 or k141_54_111 or k141_66_64

6. Inorganic triphosphatase, EC 3.6.1.25
   H2O + Inorganic triphosphate -> H+ + Phosphate + Diphosphate  (cytosol)
   Genes: k141_16_112 or k141_54_111

7. Phosphoenolpyruvate carboxylase, EC 4.1.1.31
   CO2 + H2O + Phosphoenolpyruvate -> H+ + Oxaloacetate + Phosphate  (cytosol)
   Genes: k141_12_14

8. Phosphoenolpyruvate carboxykinase, EC 4.1.1.49
   ATP + Oxaloacetate -> ADP + CO2 + Phosphoenolpyruvate  (cytosol)
   Genes: k141_17_123

Genes: k141_55_142, k141_55_143, k141_94_36, k141_54_82, k141_88_8, k141_16_112, k141_16_149, k141_54_111, k141_66_64, k141_12_14, k141_17_123

Subsystem: Anaplerotic Reactions